Organism: Homo sapiens
Category: Metabolic

Description
A triglyceride (TG, triacylglycerol, TAG, or triacylglyceride) is an ester derived from glycerol and three fatty acids. Triglycerides are the main constituents of body fat in humans and other animals, as well as vegetable fat. They are also present in the blood to enable the bidirectional transference of adipose fat and blood glucose from the liver, and are a major component of human skin oils. (Wikipedia) De novo biosynthesis of triglycerides is also known as the phosphatidic acid pathway, and it is mainly associated with the liver and adipose tissue. All membrane-localized enzymes are coloured dark green in the image. First, dihydroxyacetone phosphate (or glycerone phosphate) from glycolysis is used by the cytosolic enzyme glycerol-3-phosphate dehydrogenase [NAD(+)] to synthesize sn-glycerol 3-phosphate. Second, the mitochondrial outer membrane enzyme glycerol-3-phosphate acyltransferase esterifies an acyl-group to the sn-1 position of sn-glycerol 3-phosphate to form 1-acyl-sn-glycerol 3-phosphate (lysophosphatidic acid or LPA). The next three steps are localized to the endoplasmic reticulum membrane. The enzyme 1-acyl-sn-glycerol-3-phosphate acyltransferase converts LPA into phosphatidic acid (1,2-diacyl-sn-glycerol 3-phosphate) by esterifying an acyl-group to the sn-2 position of the glycerol backbone. Next, magnesium-dependent phosphatidate phosphatase catalyzes the conversion of phosphatidic acid into diacylglycerol. Last, the enzyme diacylglycerol O-acyltransferase synthesizes triacylglycerol from diacylglycerol and a fatty acyl-CoA.

Reactions
1. NADH + Dihydroxyacetone phosphate + Hydrogen Ion => NAD + Glycerol 3-phosphate; catalyst: Glycerol-3-phosphate dehydrogenase [NAD(+)], cytoplasmic (GPD1)
2. Meadoyl-CoA + Glycerol 3-phosphate => Coenzyme A + LPA(20:3(5Z,8Z,11Z)/0:0); catalyst: Glycerol-3-phosphate acyltransferase 1, mitochondrial (GPAM)
3. Docosahexaenoyl-CoA + LPA(20:3(5Z,8Z,11Z)/0:0) => Coenzyme A + PA(20:3(5Z,8Z,11Z)/22:6(4Z,7Z,10Z,13Z,16Z,19Z)); catalyst: 1-acyl-sn-glycerol-3-phosphate acyltransferase alpha (AGPAT1)
4. PA(20:3(5Z,8Z,11Z)/22:6(4Z,7Z,10Z,13Z,16Z,19Z)) + Water => DG(20:3(5Z,8Z,11Z)/22:6(4Z,7Z,10Z,13Z,16Z,19Z)/0:0) + Phosphate; catalyst: Phosphatidate phosphatase LPIN1 (LPIN1)
5. DG(20:3(5Z,8Z,11Z)/22:6(4Z,7Z,10Z,13Z,16Z,19Z)/0:0) + Docosadienoyl-CoA => Coenzyme A + TG(20:3(5Z,8Z,11Z)/22:6(4Z,7Z,10Z,13Z,16Z,19Z)/22:2(13Z,16Z)); catalyst: Diacylglycerol O-acyltransferase 1 (DGAT1)

Linked pathways
Glycolysis via Dihydroxyacetone phosphate

Proteins
Glycerol-3-phosphate acyltransferase 1, mitochondrial (GPAM, Q9HCL2); Glycerol-3-phosphate dehydrogenase [NAD(+)], cytoplasmic (GPD1, P21695); 1-acyl-sn-glycerol-3-phosphate acyltransferase alpha (AGPAT1, Q99943); Diacylglycerol O-acyltransferase 1 (DGAT1, O75907); Phosphatidate phosphatase LPIN1 (LPIN1, Q14693)

Metabolites
Coenzyme A; DG(20:3(5Z,8Z,11Z)/22:6(4Z,7Z,10Z,13Z,16Z,19Z)/0:0); Dihydroxyacetone phosphate; Docosadienoyl-CoA; Docosahexaenoyl-CoA; Glycerol 3-phosphate; Hydrogen Ion; LPA(20:3(5Z,8Z,11Z)/0:0); Meadoyl-CoA; NAD; NADH; PA(20:3(5Z,8Z,11Z)/22:6(4Z,7Z,10Z,13Z,16Z,19Z)); Phosphate; TG(20:3(5Z,8Z,11Z)/22:6(4Z,7Z,10Z,13Z,16Z,19Z)/22:2(13Z,16Z)); Water

References
PMID 18238778, PMID 21873652, PMID 16214399, PMID 8944226, PMID 24549054, PMID 7772607, PMID 14702039, PMID 17974005

Pathway: De Novo Triacylglycerol Biosynthesis TG(20:3(5Z,8Z,11Z)/22:6(4Z,7Z,10Z,13Z,16Z,19Z)/22:2(13Z,16Z)) (SMP0023390, PW024265)